Pathway: Vitamin B6 metabolism - Burkholderia thailandensis USAMRU Malaysia #20
KEGG pathway bthm00750
Organism: Burkholderia thailandensis USAMRU Malaysia #20 (Prokaryotes > Bacteria > Betaproteobacteria > Burkholderia)
Projected from a reference pathway through KEGG orthologs, so not all of it need apply to this organism.
Only part of this genome's gene assignments is listed here.
Class: Metabolism > Metabolism of cofactors and vitamins

[Pyridoxal phosphate biosynthesis, erythrose-4P => pyridoxal-P (module M00124, partly present)]
1. D-Erythrose 4-phosphate <=> 4-Phospho-D-erythronate. Reaction R01825.
2. 4-Phospho-D-erythronate <=> 2-Oxo-3-hydroxy-4-phosphobutanoate. Reaction R04210.
3. 2-Oxo-3-hydroxy-4-phosphobutanoate <=> O-Phospho-4-hydroxy-L-threonine. O-Phospho-4-hydroxy-L-threonine + 2-Oxoglutarate <=> 2-Oxo-3-hydroxy-4-phosphobutanoate + L-Glutamate (R05085, EC 2.6.1.52). Catalysed by phosphoserine aminotransferase: serC (BTRA_1552), serC (BTRA_1930).
4. O-Phospho-4-hydroxy-L-threonine => 2-Amino-3-oxo-4-phosphonooxybutyrate. O-Phospho-4-hydroxy-L-threonine + NAD+ <=> 2-Amino-3-oxo-4-phosphonooxybutyrate + NADH + H+ (R05681, EC 1.1.1.262). Catalysed by 4-hydroxythreonine-4-phosphate dehydrogenase: pdxA (BTRA_3466).
5. 2-Amino-3-oxo-4-phosphonooxybutyrate => 3-Amino-2-oxopropyl phosphate. 2-Amino-3-oxo-4-phosphonooxybutyrate <=> 3-Amino-2-oxopropyl phosphate + CO2 (R07406, EC 1.1.1.262). Catalysed by 4-hydroxythreonine-4-phosphate dehydrogenase: pdxA.
6. 3-Amino-2-oxopropyl phosphate => Pyridoxine phosphate. 3-Amino-2-oxopropyl phosphate + 1-Deoxy-D-xylulose 5-phosphate <=> Pyridoxine phosphate + Orthophosphate + 2 H2O (R05838, EC 2.6.99.2). Catalysed by pyridoxine 5-phosphate synthase: pdxJ (BTRA_1650).
7. Pyridoxine phosphate => Pyridoxal phosphate. Pyridoxine phosphate + Oxygen <=> Hydrogen peroxide + Pyridoxal phosphate (R00278, EC 1.4.3.5). Catalysed by pyridoxamine 5'-phosphate oxidase: pdxH (BTRA_3299).

[Further reactions]
O-Phospho-4-hydroxy-L-threonine => 4-Hydroxy-L-threonine. O-Phospho-4-hydroxy-L-threonine + H2O <=> 4-Hydroxy-L-threonine + Orthophosphate (R05086, EC 4.2.3.1). Catalysed by threonine synthase: thrC (BTRA_2158).
Pyridoxal => Pyridoxal phosphate. ATP + Pyridoxal <=> ADP + Pyridoxal phosphate (R00174, EC 2.7.1.35). Catalysed by pyridoxine kinase: BTRA_1680.
Pyridoxal phosphate => Pyridoxal. Pyridoxal phosphate + H2O <=> Pyridoxal + Orthophosphate (R00173, EC 3.1.3.74). Catalysed by sugar-phosphatase / pyridoxal phosphatase: yigL (BTRA_682).
Pyridoxine <=> Pyridoxal. Pyridoxine + Oxygen <=> Pyridoxal + Hydrogen peroxide (R01711, EC 1.4.3.5). Catalysed by pyridoxamine 5'-phosphate oxidase: pdxH.
Pyridoxine => Pyridoxine phosphate. ATP + Pyridoxine <=> ADP + Pyridoxine phosphate (R01909, EC 2.7.1.35). Catalysed by pyridoxine kinase: BTRA_1680.
Pyridoxine phosphate => Pyridoxine. Pyridoxine + Orthophosphate <=> Pyridoxine phosphate + H2O (R01911, EC 3.1.3.74). Catalysed by sugar-phosphatase / pyridoxal phosphatase: yigL.
Pyridoxamine phosphate => Pyridoxal phosphate. Pyridoxamine phosphate + H2O + Oxygen <=> Pyridoxal phosphate + Ammonia + Hydrogen peroxide (R00277, EC 1.4.3.5). Catalysed by pyridoxamine 5'-phosphate oxidase: pdxH.
Pyridoxamine <=> Pyridoxal. Pyridoxamine + H2O + Oxygen <=> Pyridoxal + Ammonia + Hydrogen peroxide (R01710, EC 1.4.3.5). Catalysed by pyridoxamine 5'-phosphate oxidase: pdxH.
Pyridoxamine => Pyridoxamine phosphate. ATP + Pyridoxamine <=> ADP + Pyridoxamine phosphate (R02493, EC 2.7.1.35). Catalysed by pyridoxine kinase: BTRA_1680.
